Arachidonic acid metabolism in Yarrowia lipolytica CLIB122
Subsystem of iYali4_cobra (edkerk/YarrowiaLipolytica-GEM), a genome-scale metabolic model of Yarrowia lipolytica CLIB122. It holds 6 reactions and 1 gene.

1. leukotriene A4 hydrolase (703)
   H2O + leukotriene A4 ⇌ (5S,6S)-di-HETE  (cytoplasm)
   Genes: YALI0F00396g

2. leukotriene A4 hydrolase (704)
   H2O + leukotriene A4 ⇌ (5S,6S)-di-HETE  (nucleus)
   Genes: YALI0F00396g

3. leukotriene A4 hydrolase (705)
   H2O + leukotriene A4 ⇌ Delta(6)-trans,Delta(8)-cis-leukotriene B4  (cytoplasm)
   Genes: YALI0F00396g

4. leukotriene A4 hydrolase (706)
   H2O + leukotriene A4 ⇌ Delta(6)-trans,Delta(8)-cis-leukotriene B4  (nucleus)
   Genes: YALI0F00396g

5. leukotriene A4 hydrolase (707), EC 3.3.2.6
   H2O + leukotriene A4 ⇌ leukotriene B4  (cytoplasm)
   Genes: YALI0F00396g

6. leukotriene A4 hydrolase (708), EC 3.3.2.6
   H2O + leukotriene A4 ⇌ leukotriene B4  (nucleus)
   Genes: YALI0F00396g